Glyoxylate and dicarboxylate metabolism in Pseudomonas aeruginosa UCBPP-PA14
Subsystem of Pseudomonas aeruginosa UCBPP-PA14 MUC5B (ccomee/python-file), a genome-scale metabolic model of Pseudomonas aeruginosa UCBPP-PA14. It holds 3 reactions and 6 genes.

reaction | equation | compartment | EC | gene rule | PMID
rxn00371: Formate dehydrogenase | NAD + Formate -> NADH + CO2 | cytosol | 1.2.1.2 | fdnI and fdnH and fdnG | -
rxn00256: Citrate synthase | CoA + H+ + Citrate -> H2O + Acetyl-CoA + Oxaloacetate | cytosol | 2.3.3.1, 2.3.3.3, 4.1.3.7 | prpC or gltA | -
rxn00251: Phosphoenolpyruvate carboxylase | Phosphate + Oxaloacetate + 2 H+ -> H2O + CO2 + Phosphoenolpyruvate | cytosol | 4.1.1.31 | ppc | -